AGORA2 Helicobacter pylori B38: Pentose phosphate pathway
Organism: Helicobacter pylori B38
20 reactions and 17 genes.
Reactions are grouped by the subsystem they have in other AGORA2 strains.

1. arabinose isomerase (ARABI), EC 5.3.1.3
   D-Arabinose <-> D-ribulose  (cytoplasm)

2. D-ribulokinase (reversible) (RBK_Dr), EC 2.7.1.16, 2.7.1.47
   ATP + D-ribulose <-> ADP + H+ + D-ribulose 5-phosphate(2-)  (cytoplasm)
   Genes: HELPY_RS00540 or WP_001228583.1
   KEGG R01526; MetaNetX MNXR103432

3. Ribulose 5-Phosphate 3-Epimerase (RPE), EC 5.1.3.1
   D-ribulose 5-phosphate(2-) <-> D-xylulose 5-phosphate(2-)  (cytoplasm)
   Genes: HELPY_RS07470 or WP_000861486.1
   KEGG R01529; MetaNetX MNXR104083

4. D-xylulose-5-phosphate:thiamin diphosphate glycolaldehydetransferase (TDPGAT)
   H+ + Thiamine diphosphate + D-xylulose 5-phosphate(2-) <-> alpha,beta-Dihydroxyethyl-ThDP + Glyceraldehyde 3-phosphate  (cytoplasm)
   Genes: WP_041200384.1

5. Transaldolase (TALA), EC 2.2.1.2
   Glyceraldehyde 3-phosphate + Sedoheptulose 7-phosphate <-> D-Erythrose 4-phosphate + D-Fructose 6-phosphate  (cytoplasm)
   Genes: 592205.3.1456_41.peg
   KEGG R01827; MetaNetX MNXR104715

6. Sedoheptulose 1,7-bisphosphate D-glyceraldehyde-3-phosphate-lyase (FBA3), EC 4.1.2.13
   Sedoheptulose 1,7-bisphosphate <-> Dihydroxyacetone phosphate + D-Erythrose 4-phosphate  (cytoplasm)
   Genes: HELPY_RS00890
   MetaNetX MNXR2186

7. Transketolase (TKT2), EC 2.2.1.1
   D-Erythrose 4-phosphate + D-xylulose 5-phosphate(2-) <-> D-Fructose 6-phosphate + Glyceraldehyde 3-phosphate  (cytoplasm)
   Genes: 592205.3.368_42.peg
   KEGG R01830; MetaNetX MNXR104869

8. Transketolase (TKT1), EC 2.2.1.1
   alpha-D-Ribose 5-phosphate + D-xylulose 5-phosphate(2-) <-> Glyceraldehyde 3-phosphate + Sedoheptulose 7-phosphate  (cytoplasm)
   Genes: 592205.3.368_42.peg
   MetaNetX MNXR104868

9. Ribose-5-Phosphate Isomerase (RPI), EC 5.3.1.6
   alpha-D-Ribose 5-phosphate <-> D-ribulose 5-phosphate(2-)  (cytoplasm)
   Genes: 592205.3.803_40.peg
   MetaNetX MNXR104084

10. beta-D-Glucose-6-phosphateNADP+ 1-oxoreductase (G6PBDH), EC 1.1.1.49
   beta-D-glucose 6-phosphate + NADP+ <-> 6-phospho-D-glucono-1,5-lactone + H+ + NADPH  (cytoplasm)
   Genes: 592205.3.1063_46.peg
   MetaNetX MNXR2456

11. Glucose 6-Phosphate Dehydrogenase (G6PDH2r), EC 1.1.1.363, 1.1.1.49
   D-Glucose 6-phosphate + NADP+ <-> 6-phospho-D-glucono-1,5-lactone + H+ + NADPH  (cytoplasm)
   Genes: 592205.3.1063_46.peg
   Rhea 15844; KEGG R00835; MetaNetX MNXR99907

12. 6-Phosphogluconolactonase (PGL), EC 3.1.1.31
   6-phospho-D-glucono-1,5-lactone + H2O -> 6-Phospho-D-gluconate + H+  (cytoplasm)
   Genes: 592205.3.1064_31.peg
   Rhea 12559; KEGG R02035; MetaNetX MNXR102539

13. 6-phosphogluconate dehydratase (EDD), EC 4.2.1.12
   6-Phospho-D-gluconate -> 2-Dehydro-3-deoxy-D-gluconate 6-phosphate + H2O  (cytoplasm)
   Genes: 592205.3.1062_2.peg
   MetaNetX MNXR1874

14. 2-dehydro-3-deoxy-phosphogluconate aldolase (EDA), EC 4.1.2.14
   2-Dehydro-3-deoxy-D-gluconate 6-phosphate -> Glyceraldehyde 3-phosphate + Pyruvate  (cytoplasm)

15. Glucose dehydrogenase (ubiquinone-8 as acceptor), periplasmatic (GLCDepp)
   D-glucose [periplasm] + H2O [periplasm] + Ubiquinone-8 [cytoplasm] -> D-gluconate [periplasm] + H+ [periplasm] + Ubiquinol-8 [cytoplasm]

16. gluconokinase (GNK), EC 2.7.1.12
   ATP + D-gluconate -> 6-Phospho-D-gluconate + ADP + H+  (cytoplasm)
   Rhea 19436; KEGG R01737; MetaNetX MNXR100390

17. ATP:Sedoheptulose 1-Phosphotransferase (HMR_9800), EC 2.7.1.3
   Sedoheptulose + ATP <-> Sedoheptulose 1-phosphate + ADP + H+  (cytoplasm)
   Genes: WP_015828981.1
   KEGG R03819

18. Phosphopentomutase (PPM), EC 5.4.2.-, 5.4.2.2, 5.4.2.7
   alpha-D-Ribose 1-phosphate <-> alpha-D-Ribose 5-phosphate  (cytoplasm)
   Genes: WP_001172269.1 or HELPY_RS05575
   MetaNetX MNXR103115

19. Phosphoribosylpyrophosphate Synthetase (PRPPS), EC 2.7.6.1
   ATP + alpha-D-Ribose 5-phosphate <-> AMP + H+ + 5-Phospho-alpha-D-ribose 1-diphosphate  (cytoplasm)
   Genes: WP_001863453.1 or HELPY_RS03030
   MetaNetX MNXR103215

20. 2-Deoxy-D-Ribose 1-Phosphate 1, 5-Phosphomutase Ec:5.4.2.7 (r0570)
   2-Deoxy-D-ribose 1-phosphate <-> 2-deoxy-D-ribose 5-phosphate(2-)  (cytoplasm)
   Genes: HELPY_RS05575 or WP_001172269.1
   MetaNetX MNXR4396